One subsystem of 1196181.4 (emmamglass/PATHGENN), a genome-scale metabolic model of Listeria monocytogenes serotype 1/2a str. 04-5457: 8 reactions and 8 genes.
The model file names no subsystems; reactions are grouped by the subsystem or pathway that their identifiers have in BiGG, VMH, KEGG or MetaCyc, so a group may be only a fragment of its pathway.
Gene identifiers with a prefix, such as lmo:lmo2225, appear to be sequence matches in KEGG and can belong to other species.

reaction | equation | compartment | EC | gene rule | PMID
Fumarate Hydratase | L-Malate <=> Fumarate + H2O | cytosol | 4.2.1.2 | lmo:lmo2225 or ccv:CCV52592_0433 | -
Complex_II | Q + Succinate <=> QH2 + Fumarate | cytosol | 1.3.5.1 | law:LACWKB8_0528 or lmn:LM5578_0390 | -
Pyruvic Carboxylase | ATP + Pyruvate + H2CO3 => ADP + Phosphate + Oxaloacetate + H+ | cytosol | 6.4.1.1 | lmo:lmo1072 | -
Citrate Synthase | H2O + Acetyl-CoA + Oxaloacetate => CoA + H+ + Citrate | cytosol | 2.3.3.1, 2.3.3.16, 2.3.3.3 | lmo:lmo1567 | -
Aconitate Hydratase | Citrate <=> H2O + cis-Aconitate | cytosol | 4.2.1.3, 4.2.1.4 | lmn:LM5578_1788 | -
Aconitate Hydratase, Cytoplasmic, Putative / Citrate Hydro-Lyase/Aconitase, Putative | cis-Aconitate + H2O <=> Isocitrate | cytosol | 4.2.1.3 | lmn:LM5578_1788 | -
Isocitrate:Nadp+ Oxidoreductase | NADP + Isocitrate <=> NADPH + H+ + Oxalosuccinate | cytosol | 1.1.1.42 | lmo:lmo1566 | -
IDH (ambiguous) | Oxalosuccinate + H+ => CO2 + 2-Oxoglutarate | cytosol | 1.1.1.42, 4.1.1.- | lmo:lmo1566 | -

Subsystem: Citrate cycle (TCA cycle)